Alanine, aspartate and glutamate metabolism - Shewanella sp. JNE2
KEGG pathway shej00250
Organism: Shewanella sp. JNE2 (Prokaryotes > Bacteria > other Gammaproteobacteria > Shewanella)
Genes are placed on KEGG's reference pathway by orthology. The organism may not use every step.
Class: Metabolism > Amino acid metabolism

[GABA (gamma-Aminobutyrate) shunt (module M00027, partly present)]
1) L-Glutamate => 4-Aminobutanoate. Reaction R00261. No gene is listed for this step.
2) 4-Aminobutanoate <=> Succinate semialdehyde. 4-Aminobutanoate + 2-Oxoglutarate <=> Succinate semialdehyde + L-Glutamate (R01648, EC 2.6.1.19). Catalysed by 4-aminobutyrate aminotransferase / (S)-3-amino-2-methylpropionate transaminase / 5-aminovalerate transaminase: gabT (MZ182_05215).
3) Succinate semialdehyde => Succinate. Succinate semialdehyde + NAD+ + H2O <=> Succinate + NADH + H+ (R00713, EC 1.2.1.16). Catalysed by succinate-semialdehyde dehydrogenase / glutarate-semialdehyde dehydrogenase: gabD (MZ182_05210), MZ182_15755. Alternatively: Succinate semialdehyde + NADP+ + H2O <=> Succinate + NADPH + H+ (R00714, EC 1.2.1.16, 1.2.1.79). Catalysed by succinate-semialdehyde dehydrogenase / glutarate-semialdehyde dehydrogenase: gabD, MZ182_15755.

[Further reactions]
- L-Glutamate <=> Ammonia + 2-Oxoglutarate. L-Glutamate + NAD+ + H2O <=> 2-Oxoglutarate + Ammonia + NADH + H+ (R00243, EC 1.4.1.2). Catalysed by glutamate dehydrogenase: MZ182_11005.
- L-Glutamate <=> Ammonia + 2-Oxoglutarate. L-Glutamate + NADP+ + H2O <=> 2-Oxoglutarate + Ammonia + NADPH + H+ (R00248, EC 1.4.1.13). Catalysed by glutamate synthase (NADPH) large chain: gltB (MZ182_05400); glutamate synthase (NADPH) small chain: MZ182_05395.
- L-Glutamine + 2-Oxoglutarate => L-Glutamate. 2 L-Glutamate + NADP+ <=> L-Glutamine + 2-Oxoglutarate + NADPH + H+ (R00114, EC 1.4.1.13). Catalysed by glutamate synthase (NADPH) large chain: gltB; glutamate synthase (NADPH) small chain: MZ182_05395.
- L-Glutamate => L-Glutamine. ATP + L-Glutamate + Ammonia <=> ADP + Orthophosphate + L-Glutamine (R00253, EC 6.3.1.2). Catalysed by glutamine synthetase: glnA (MZ182_01340), MZ182_05180.
- L-Glutamine => Ammonia + L-Glutamate. L-Glutamine + H2O <=> L-Glutamate + Ammonia (R00256, EC 3.5.1.2, 6.3.5.5). Catalysed by glutaminase: glsB (MZ182_14140); carbamoyl-phosphate synthase large subunit: carB (MZ182_15720); carbamoyl-phosphate synthase small subunit: carA (MZ182_15725).
- L-Glutamine => Carbamoyl phosphate. 2 ATP + L-Glutamine + HCO3- + H2O <=> 2 ADP + Orthophosphate + L-Glutamate + Carbamoyl phosphate (R00575, EC 6.3.5.5). Catalysed by carbamoyl-phosphate synthase large subunit: carB; carbamoyl-phosphate synthase small subunit: carA.
- L-Glutamine => D-Glucosamine 6-phosphate. L-Glutamine + D-Fructose 6-phosphate <=> L-Glutamate + D-Glucosamine 6-phosphate (R00768, EC 2.6.1.16). Catalysed by glutamine---fructose-6-phosphate transaminase (isomerizing): glmS (MZ182_20205).
- L-Glutamine => 5-Phosphoribosylamine. 5-Phosphoribosylamine + Diphosphate + L-Glutamate <=> L-Glutamine + 5-Phospho-alpha-D-ribose 1-diphosphate + H2O (R01072, EC 2.4.2.14). Catalysed by amidophosphoribosyltransferase: purF (MZ182_12245).
- (S)-1-Pyrroline-5-carboxylate <=> L-Glutamate. (S)-1-Pyrroline-5-carboxylate + NAD+ + 2 H2O <=> L-Glutamate + NADH + H+ (R00707, EC 1.2.1.88). Catalysed by RHH-type transcriptional regulator, proline utilization regulon repressor / proline dehydrogenase / delta 1-pyrroline-5-carboxylate dehydrogenase: putA (MZ182_16555).
- (S)-1-Pyrroline-5-carboxylate <=> L-Glutamate. (S)-1-Pyrroline-5-carboxylate + NADP+ + 2 H2O <=> L-Glutamate + NADPH + H+ (R00708, EC 1.2.1.88). Catalysed by RHH-type transcriptional regulator, proline utilization regulon repressor / proline dehydrogenase / delta 1-pyrroline-5-carboxylate dehydrogenase: putA.
- L-Alanine <=> Pyruvate. L-Alanine + 2-Oxoglutarate <=> Pyruvate + L-Glutamate (R00258, EC 2.6.1.2). Catalysed by alanine-synthesizing transaminase: MZ182_09505.
- Pyruvate => L-Alanine. L-Alanine + NAD+ + H2O <=> Pyruvate + Ammonia + NADH + H+ (R00396, EC 1.4.1.1). Catalysed by alanine dehydrogenase: ald (MZ182_10075).
- L-Alanine => Pyruvate. L-Alanine + Glyoxylate <=> Pyruvate + Glycine (R00369, EC 2.6.1.44). Catalysed by alanine-glyoxylate transaminase / serine-glyoxylate transaminase / serine-pyruvate transaminase: MZ182_18760.
- L-Aspartate <=> Oxaloacetate. L-Aspartate + 2-Oxoglutarate <=> Oxaloacetate + L-Glutamate (R00355, EC 2.6.1.1). Catalysed by aspartate aminotransferase: MZ182_10240.
- L-Aspartate => Oxaloacetate. L-Aspartate + H2O + Oxygen <=> Oxaloacetate + Ammonia + Hydrogen peroxide (R00357, EC 1.4.3.16). Catalysed by L-aspartate oxidase: nadB (MZ182_05480).
- L-Asparagine => L-Aspartate. L-Asparagine + H2O <=> L-Aspartate + Ammonia (R00485, EC 3.5.1.1). Catalysed by L-asparaginase: ansA (MZ182_10415); L-asparaginase / beta-aspartyl-peptidase: MZ182_09650.
- L-Aspartate <=> L-Asparagine. ATP + L-Aspartate + L-Glutamine + H2O <=> AMP + Diphosphate + L-Asparagine + L-Glutamate (R00578, EC 6.3.5.4). Catalysed by asparagine synthase (glutamine-hydrolysing): asnB (MZ182_07825).
- L-Aspartate => N6-(1,2-Dicarboxyethyl)-AMP. GTP + IMP + L-Aspartate <=> GDP + Orthophosphate + N6-(1,2-Dicarboxyethyl)-AMP (R01135, EC 6.3.4.4). Catalysed by adenylosuccinate synthase: MZ182_03380, MZ182_14685.
- N6-(1,2-Dicarboxyethyl)-AMP => Fumarate. N6-(1,2-Dicarboxyethyl)-AMP <=> Fumarate + AMP (R01083, EC 4.3.2.2). Catalysed by adenylosuccinate lyase: purB (MZ182_11205).
- L-Aspartate => N-Carbamoyl-L-aspartate. Carbamoyl phosphate + L-Aspartate <=> Orthophosphate + N-Carbamoyl-L-aspartate (R01397, EC 2.1.3.2). Catalysed by aspartate carbamoyltransferase catalytic subunit: MZ182_05320.
- L-Aspartate => N-(L-Arginino)succinate. ATP + L-Citrulline + L-Aspartate <=> AMP + Diphosphate + N-(L-Arginino)succinate (R01954, EC 6.3.4.5). Catalysed by argininosuccinate synthase: MZ182_19275.
- N-(L-Arginino)succinate => Fumarate. N-(L-Arginino)succinate <=> Fumarate + L-Arginine (R01086, EC 4.3.2.1). Catalysed by argininosuccinate lyase: argH (MZ182_19270).
